A KEGG organism pathway
Organism: Staphylococcus aureus subsp. aureus ST228/18412 (MRSA) (Prokaryotes > Bacteria > Bacilli > Staphylococcus)
Derived from the reference map by orthology, which does not show that the pathway is active here.

[Reactions]
L-Selenocysteine => L-Alanine + Hydrogen selenide. L-Selenocysteine + Reduced acceptor <=> Hydrogen selenide + L-Alanine + Acceptor (R03599, EC 4.4.1.16). Catalysed by cysteine desulfurase / selenocysteine lyase: SAI7S6_1006420.
L-Selenocysteine => L-Selenocystathionine. O-Phosphorylhomoserine + L-Selenocysteine <=> L-Selenocystathionine + Orthophosphate (R04944, EC 2.5.1.48). Catalysed by cystathionine gamma-synthase: SAI7S6_1002770.
L-Selenocystathionine => Selenohomocysteine. L-Selenocystathionine + H2O <=> Selenohomocysteine + Ammonia + Pyruvate (R04941, EC 4.4.1.13). Catalysed by cysteine-S-conjugate beta-lyase: SAI7S6_1002760.
Selenohomocysteine => L-Selenomethionine. Selenohomocysteine + 5-Methyltetrahydropteroyltri-L-glutamate <=> L-Selenomethionine + Tetrahydropteroyltri-L-glutamate (R09365, EC 2.1.1.13, 2.1.1.14). Catalysed by 5-methyltetrahydropteroyltriglutamate--homocysteine methyltransferase: metE (SAI7S6_1002740); methionine synthase / methylenetetrahydrofolate reductase (NADH): SAI7S6_1002750.
L-Selenomethionine => Selenomethionyl-tRNA(Met). ATP + L-Selenomethionine + tRNA(Met) <=> AMP + Diphosphate + Selenomethionyl-tRNA(Met) (R04773, EC 6.1.1.10). Catalysed by methionyl-tRNA synthetase: metG (SAI7S6_1003630).
L-Selenocysteine => L-Selenocystathionine. O-Succinyl-L-homoserine + L-Selenocysteine <=> L-Selenocystathionine + Succinate (R04946, EC 2.5.1.48). Catalysed by cystathionine gamma-synthase: SAI7S6_1002770.
Selenite => Hydrogen selenide. Hydrogen selenide + 3 NADP+ + 3 H2O <=> Selenite + 3 NADPH + 5 H+ (R03596, EC 1.8.1.9). Catalysed by thioredoxin reductase (NADPH): trxB (SAI7S6_1005980).
Methylselenic acid => Methaneselenol. 2 NADPH + 2 H+ + Methylselenic acid <=> 2 NADP+ + 2 H2O + Methaneselenol (R09372, EC 1.8.1.9). Catalysed by thioredoxin reductase (NADPH): trxB.

The pathway described above: Selenocompound metabolism - Staphylococcus aureus subsp. aureus ST228/18412 (MRSA)
KEGG pathway sauv00450
Class: Metabolism > Metabolism of other amino acids
